AGORA2 Streptococcus agalactiae GB00279: O-glycan degradation
Organism: Streptococcus agalactiae GB00279
4 reactions and 1 gene.

1. GD1b synthase (GD1BS)
   CMP-N-acetyl-beta-neuraminate(2-) + ganglioside GM1 <-> CMP + GD1b + proton  (cytosol)
   Genes: SAG0323_RS113275

2. GD2 synthase (GD2S)
   N-Acetyl-D-galactosaminyl-1,4-beta-N-acetylneuraminyl-2,3-alpha-D- galactosyl-1,4-beta-D-glucosylceramide + CMP-N-acetyl-beta-neuraminate(2-) <-> CMP + GD2 + proton  (cytosol)
   Genes: SAG0323_RS113275

3. GQ1 synthase (GQ1S)
   CMP-N-acetyl-beta-neuraminate(2-) + GT1a <-> CMP + GQ1 + proton  (cytosol)
   Genes: SAG0323_RS113275

4. GT1b synthase (GT1BS)
   CMP-N-acetyl-beta-neuraminate(2-) + N-acetylneuraminosyl-D-galactosyl-N-acetyl-D-galactosaminyl-(N-acetylneuraminosyl)-D-galactosyl-D-glucosylceramide dianion <-> CMP + GT1b + proton  (cytosol)
   Genes: SAG0323_RS113275